results_no_weight_file (opencobra/cobratoolbox): Reactions with no subsystem (part 4 of 24)
Organism: Escherichia coli str. K-12 substr. MG1655
6076 reactions.

796. Hydrogen-sulfide S-acetyltransferase (R01850)
   Acetyl-CoA + h2s ⇌ Coenzyme A + Thioacetate  (cytosol)

797. Acetyl-CoA:kanamycin-B N6'-acetyltransferase (R01889)
   Acetyl-CoA + Bekanamycin ⇌ Coenzyme A + N6'-Acetylkanamycin-B  (cytosol)

798. (1-Hydroxycyclohexan-1-yl)acetyl-CoA cyclohexanone-lyase (R02232)
   (1-Hydroxycyclohexan-1-yl)acetyl-CoA ⇌ Acetyl-CoA + Cyclohexanone  (cytosol)

799. Acetyl-CoA:arylamine N-acetyltransferase (R02387)
   Acetyl-CoA + Aniline ⇌ Coenzyme A + N-Acetylarylamine  (cytosol)

800. Acetyl-CoA:carnitine O-acetyltransferase (R02396)
   Acetyl-CoA + crn-D ⇌ Coenzyme A + acrn  (cytosol)

801. Acetyl-CoA:D-tryptophan N-acetyltransferase (R02481)
   Acetyl-CoA + D-Tryptophan ⇌ Coenzyme A + N-Acetyl-D-tryptophan  (cytosol)

802. Acyl-CoA:beta-D-galactoside 6-acetyltransferase (R02616)
   Acetyl-CoA + beta-D-Galactoside ⇌ Coenzyme A + 6-Acetyl-beta-D-galactoside  (cytosol)

803. Acetyl-CoA:cortisol O-acetyltransferase (R02837)
   Acetyl-CoA + Crtsl c ⇌ Coenzyme A + Cortell  (cytosol)

804. Acetyl-CoA:monoterpenol O-acetyltransferase (R03017)
   Acetyl-CoA + Monoterpenol ⇌ Coenzyme A + Monoterpenol acetate ester  (cytosol)

805. Acetyl-CoA:gentamicin-C1a N2'-acetyltransferase (R03056)
   Acetyl-CoA + Gentamicin C1a ⇌ Coenzyme A + N2'-Acetylgentamicin C1a  (cytosol)

806. Acetyl-CoA:chloramphenicol O3-acetyltransferase (R03065)
   Acetyl-CoA + cm ⇌ Coenzyme A + Chloramphenicol 3-acetate  (cytosol)

807. Acetyl-CoA:histone acetyltransferase (R03552)
   Acetyl-CoA + Histone-L-lysine ⇌ Coenzyme A + Acetylhistone  (cytosol)

808. Acetyl-CoA:imidazole N-acetyltransferase (R03621)
   Acetyl-CoA + Imidazole ⇌ Coenzyme A + N-Acetylimidazole  (cytosol)

809. Acetyl-CoA:thioethanolamine S-acetyltransferase (R03668)
   Acetyl-CoA + Cysteamine ⇌ Coenzyme A + S-Acetylthioethanolamine  (cytosol)

810. acetyl-CoA:2-arylethylamine N-acetyltransferase (R03760)
   Acetyl-CoA + 2-Arylethylamine ⇌ Coenzyme A + N-Acetyl-2-arylethylamine  (cytosol)

811. Acetyl-CoA:gentamicin-C N3'-acetyltransferase (R03767)
   Acetyl-CoA + Gentamicin C ⇌ Coenzyme A + N3'-Acetylgentamicin C  (cytosol)

812. Acetyl-CoA:alkane-alpha,omega-diamine N-acetyltransferase (R03910)
   Acetyl-CoA + Alkane-alpha,omega-diamine ⇌ Coenzyme A + N-Acetyldiamine  (cytosol)

813. Acetyl-CoA:N-hydroxyarylamine O-acetyltransferase (R04024)
   Acetyl-CoA + N-Hydroxyarylamine ⇌ Coenzyme A + N-(Acetyloxy)benzenamine  (cytosol)

814. Acetyl-CoA:alpha-tubulin-L-lysine N(epsilon)-acetyltransferase (R04192)
   Acetyl-CoA + alpha-Tubulin L-lysine ⇌ Coenzyme A + alpha-Tubulin N6-acetyl-L-lysine  (cytosol)

815. Acetyl-CoA:ribosomal-protein-L-alanine N-acetyltransferase (R04316)
   Acetyl-CoA + Ribosomal-protein L-alanine ⇌ Coenzyme A + Ribosomal-protein N-acetyl-L-alanine  (cytosol)

816. Acetyl-CoA:2-deoxystreptamine-antibiotic N3'-acetyltransferase (R04348)
   Acetyl-CoA + 2-Deoxystreptamine antibiotic ⇌ Coenzyme A + N3'-Acetyl-2-deoxystreptamine antibiotic  (cytosol)

817. Acetyl-CoA:carbon-dioxide ligase (ADP-forming) (R04386)
   Acetyl-CoA + Carboxybiotin-carboxyl-carrier protein ⇌ Malonyl CoA C24H33N7O19P3S + Holo-[carboxylase]  (cytosol)

818. biotin-carboxyl-carrier-protein:carbon-dioxide ligase (ADP-forming) (R04385)
   ATP C10H12N5O13P3 + hco3 + Holo-[carboxylase] ⇌ ADP C10H12N5O10P2 + Phosphate + Carboxybiotin-carboxyl-carrier protein  (cytosol)

819. Malonyl-CoA:anthranilate N-malonyltransferase (R00989)
   anth + Malonyl CoA C24H33N7O19P3S ⇌ Coenzyme A + N-Malonylanthranilate  (cytosol)

820. Stearoyl-CoA:malonyl-CoA C-acyltransferase (decarboxylating, (R02223)
   2 H+ + Malonyl CoA C24H33N7O19P3S + 2 Nicotinamide adenine dinucleotide - reduced + Stearoyl-CoA (n-C18:0CoA) ⇌ CO2 + Coenzyme A + H2O + 2 Nicotinamide adenine dinucleotide + Arachidyl coenzyme A  (cytosol)

821. Stearoyl-CoA:malonyl-CoA C-acyltransferase (decarboxylating, (R02224)
   2 H+ + Malonyl CoA C24H33N7O19P3S + 2 Nicotinamide adenine dinucleotide phosphate - reduced + Stearoyl-CoA (n-C18:0CoA) ⇌ CO2 + Coenzyme A + H2O + 2 Nicotinamide adenine dinucleotide phosphate + Arachidyl coenzyme A  (cytosol)

822. Malonyl-CoA:D-tryptophan N-malonyltransferase (R02482)
   Malonyl CoA C24H33N7O19P3S + D-Tryptophan ⇌ Coenzyme A + N2-Malonyl-D-tryptophan  (cytosol)

823. Malonyl-CoA:3,4-dichloroaniline N-malonyltransferase (R04050)
   Malonyl CoA C24H33N7O19P3S + 3,4-Dichloroaniline ⇌ Coenzyme A + N-(3,4-Dichlorophenyl)-malonamate  (cytosol)

824. Malonyl-CoA:flavonol-3-O-beta-D-glucoside malonyltransferase (R04356)
   Malonyl CoA C24H33N7O19P3S + Flavonol 3-O-D-glucoside ⇌ Coenzyme A + Flavonol 3-O-(6-O-malonyl-beta-D-glucoside)  (cytosol)

825. acyl-CoA:malonyl-CoA C-acyltransferase(decarboxylating, oxoacyl- and enoyl-reducing and thioester-hydrolysing) (R05188)
   Acetyl-CoA + 2 H+ + 2 Malonyl CoA C24H33N7O19P3S + 2 Nicotinamide adenine dinucleotide phosphate - reduced ⇌ 2 CO2 + 3 Coenzyme A + 2 H2O + 2 Nicotinamide adenine dinucleotide phosphate + Higher fatty acid  (cytosol)

826. Long-chain-acyl-ethyl-ester acylhydrolase (R02682)
   H2O + Long-chain-fatty-acyl ethyl ester ⇌ etoh + Higher fatty acid  (cytosol)

827. Urethane amidohydrolase (decarboxylating) (R02359)
   H2O + Urethane ⇌ CO2 + etoh + NH3  (cytosol)

828. acyl-CoA:malonyl-CoA C-acyltransferase(decarboxylating, oxoacyl- and enoyl-reducing) (R05190)
   Acetyl-CoA + 2 H+ + 2 Malonyl CoA C24H33N7O19P3S + 2 Nicotinamide adenine dinucleotide - reduced + 2 Nicotinamide adenine dinucleotide phosphate - reduced ⇌ 2 CO2 + 2 Coenzyme A + 2 H2O + 2 Nicotinamide adenine dinucleotide + 2 Nicotinamide adenine dinucleotide phosphate + Long-chain acyl-CoA  (cytosol)

829. malonyl-CoA:anthocyanidin-3-O-beta-D-glucoside (R07255)
   Malonyl CoA C24H33N7O19P3S + Anthocyanidin 3-O-beta-D-glucoside ⇌ Coenzyme A + Anthocyanidin 3-O-(6-O-malonyl-beta-D-glucoside)  (cytosol)

830. Acetyl-CoA:heparan-alpha-D-glucosaminide N-acetyltransferase (R04466)
   Acetyl-CoA + Heparan sulfate alpha-D-glucosaminide ⇌ Coenzyme A + Heparan sulfate N-acetyl-alpha-D-glucosaminide  (cytosol)

831. Acetyl-CoA:polysialic-acid O-acetyltransferase (R04484)
   Acetyl-CoA + Poly(sialoside) ⇌ Coenzyme A + Polysialic acid acetylated at O-7  (cytosol)

832. acetyl-CoA:polysialic-acid O-acetyltransferase (R07249)
   Acetyl-CoA + Poly(sialoside) ⇌ Coenzyme A + Polysialic acid acetylated at O-9  (cytosol)

833. acetyl-CoA:taxan-10beta-ol O-acetyltransferase (R07252)
   Acetyl-CoA + 10-Desacetyltaxuyunnanin C ⇌ Coenzyme A + Taxuyunnanin C  (cytosol)

834. alpha-ketoglutarate:CoA ligase (R08213)
   Acetyl-CoA + akg ⇌ Coenzyme A + trans-homoaconitate  (cytosol)

835. Acetyl-CoA:N-hydroxyarylamine O-acetyltransferase (R08386)
   Acetyl-CoA + N-Hydroxyarylamine ⇌ Coenzyme A + N-Acetoxyarylamine  (cytosol)

836. acetyl-CoA:corrinoid protein O-acetyltransferase (R08433)
   Acetyl-CoA + H+ + Corrinoid ⇌ Coenzyme A + Carbon monoxide + Methylcorrinoid  (cytosol)

837. Carbon-monoxide:oxygen oxidoreductase (R00276)
   CO2 + h2o2 ⇌ H2O + O2 + Carbon monoxide  (cytosol)

838. carbon monoxide, water:cytochrome b-561 oxidoreductase (R04698)
   H2O + Carbon monoxide + 2 Ferricytochrome b-561 ⇌ CO2 + 2 H+ + 2 Ferrocytochrome b-561  (cytosol)

839. Quinoline-3,4-diol 2,4-dioxygenase (carbon monoxide-forming) (R04915)
   O2 + Quinoline-3,4-diol ⇌ Carbon monoxide + Formylanthranilate  (cytosol)

840. Quinoline-3,4-diol 2,4-dioxygenase (carbon monoxide-forming) (R05719)
   O2 + Quinoline-3,4-diol ⇌ Carbon monoxide + Formylanthranilate  (cytosol)

841. 2-Methylquinoline-3,4-diol 2,4-dioxygenase (carbon monoxide-forming) (R05155)
   O2 + 2-Methylquinoline-3,4-diol ⇌ Carbon monoxide + N-Acetylanthranilate  (cytosol)

842. 2-Methylquinoline-3,4-diol 2,4-dioxygenase (carbon monoxide-forming) (R05720)
   O2 + 2-Methylquinoline-3,4-diol ⇌ Carbon monoxide + N-Acetylanthranilate  (cytosol)

843. rxn12123 (R08478)
   asp-L + N-Acetylanthranilate ⇌ Vasicine  (cytosol)

844. rxn12122 (R08477)
   anth + 1-Pyrroline ⇌ Vasicine  (cytosol)

845. carbon monoxide dehydrogenase/acetyl-CoA synthase (CODH/ACS) (R09294)
   CO2 + 2 H+ + 2 e- ⇌ H2O + Carbon monoxide  (cytosol)

846. Acetyl-CoA:monoterpenol O-acetyltransferase (R08530)
   Acetyl-CoA + L-Menthol ⇌ Coenzyme A + Menthyl acetate  (cytosol)

847. Acetyl-CoA:monoterpenol O-acetyltransferase (R08531)
   Acetyl-CoA + (+)-Neomenthol ⇌ Coenzyme A + Neomenthyl acetate  (cytosol)

848. Acetyl-CoA:monoterpenol O-acetyltransferase (R08532)
   Acetyl-CoA + d-Borneol ⇌ Coenzyme A + Bornyl acetate  (cytosol)

849. acetyl-CoA:phosphinothricin N-acetyltransferase (R08938)
   Acetyl-CoA + Phosphinothricin ⇌ Coenzyme A + N-Acetylphinothricin  (cytosol)

850. R09317
   CO2 ⇌ Acetyl-CoA  (cytosol)

851. L-Glutamate:ethylamine ligase (ADP-forming) (R02929)
   ATP C10H12N5O13P3 + glu-L + Ethylamine ⇌ ADP C10H12N5O10P2 + Phosphate + L-Theanine  (cytosol)

852. N5-Ethyl-L-glutamine amidohydrolase (R02930)
   H2O + L-Theanine ⇌ glu-L + Ethylamine  (cytosol)

853. N-ethylglycine:oxygen oxidoreductase (deaminating) (R05863)
   H2O + O2 + N-Ethylglycine ⇌ glx + h2o2 + Ethylamine  (cytosol)

854. R03874
   Peptidyl(2-hydroxyglycine) ⇌ glx + Peptidyl amide  (cytosol)

855. L-2-Aminohexanoate:2-oxoglutarate aminotransferase (R03053)
   akg + L-Norleucine ⇌ glu-L + 2-Oxohexanoate  (cytosol)

856. 3,5-Diiodo-L-tyrosine:2-oxoglutarate aminotransferase (R03207)
   akg + 3,5-Diiodo-L-tyrosine ⇌ glu-L + 3,5-Diiodo-4-hydroxyphenylpyruvate  (cytosol)

857. 3-(3,5-Diiodo-4-hydroxyphenyl)lactate:NAD+ oxidoreductase (R03431)
   Nicotinamide adenine dinucleotide + 3-(3,5-Diiodo-4-hydroxyphenyl)lactate ⇌ H+ + Nicotinamide adenine dinucleotide - reduced + 3,5-Diiodo-4-hydroxyphenylpyruvate  (cytosol)

858. 4-Hydroxy-L-glutamate:2-oxoglutarate aminotransferase (R03266)
   akg + 4-Hydroxy-L-glutamate ⇌ glu-L + 4-Hydroxy-2-oxoglutarate  (cytosol)

859. L-3,5,3'-Triiodothyronine:2-oxoglutarate aminotransferase (R03952)
   akg + Triiodothyronine ⇌ glu-L + 3,5,3'-Triiodothyropyruvate  (cytosol)

860. 6-Acetamido-2-oxohexanoate:2-oxoglutarata aminotransferase (R04028)
   akg + 6-Acetamido-3-aminohexanoate ⇌ glu-L + 6-Acetamido-3-oxohexanoate  (cytosol)

861. D-4-Hydroxyphenylglycine:2-oxoglutarate aminotransferase (R04234)
   akg + D-4-Hydroxyphenylglycine ⇌ glu-L + 4-Hydroxybenzoylformate  (cytosol)

862. S-(4-Bromophenyl)-L-cysteine:2-oxoglutarate aminotransferase (R04338)
   akg + S-(4-Bromophenyl)-L-cysteine ⇌ glu-L + S-(4-Bromophenyl)-mercaptopyruvate  (cytosol)

863. diamine:2-oxoglutarate aminotransferase (R07275)
   akg + alpha,omega-Diamine ⇌ glu-L + omega-Aminoaldehyde  (cytosol)

864. Undecaprenyl-diphospho-N-acetylmuramoyl-(N-acetylglucosamine)-L-alanyl-gamma-D-glutamyl-L-lysyl-D-alanyl-D-alanine:L-glutamineamido-ligase (ADP-forming) (R08855)
   ATP C10H12N5O13P3 + H2O + L-Glutamine + Undecaprenyl-diphospho-N-acetylmuramoyl-(N-acetylglucosamine)-L-alanyl-gamma-D-glutamyl-L-lysyl-D-alanyl-D-alanine ⇌ ADP C10H12N5O10P2 + glu-L + Phosphate + Undecaprenyl-diphospho-N-acetylmuramoyl-(N-acetylglucosamine)-L-alanyl-D-isoglutaminyl-L-lysyl-D-alanyl-D-alanine  (cytosol)

865. QMO3 (UNK3)
   glu-L + 2kmb → akg + met-L  (cytosol)

866. (S)-3-Hydroxybutanoate:2-oxoglutarate oxidoreductase (R03225)
   akg + (S)-3-Hydroxybutanoate ⇌ acac + (R)-2-Hydroxyglutarate  (cytosol)

867. 3-Hydroxytetradecane-1,3,4-tricarboxylate 2-oxoglutarate-lyase (R03859)
   Coenzyme A + (3S,4S)-3-Hydroxytetradecane-1,3,4-tricarboxylate ⇌ akg + Dodecanoyl-CoA (n-C12:0CoA) + H2O  (cytosol)

868. phytanoyl-CoA, 2-oxoglutarate:oxygen oxidoreductase (R05722)
   akg + O2 + Phytanoyl-CoA ⇌ CO2 + succ + 2-Hydroxyphytanoyl-CoA  (cytosol)

869. (gibberellin-44),2-oxoglutarate:oxygen oxidoreductase (R07184)
   akg + O2 + Gibberellin 44 ⇌ CO2 + succ + Gibberellin 19  (cytosol)

870. flavanone,2-oxoglutarate:oxygen oxidoreductase (3-hydroxylating) (R07329)
   akg + O2 + Flavanone ⇌ CO2 + succ + Dihydroflavonol  (cytosol)

871. dihydroflavonol,2-oxoglutarate:oxygen oxidoreductase (R07368)
   akg + O2 + Dihydroflavonol ⇌ CO2 + H2O + succ + Flavonol  (cytosol)

872. leucocyanidin,2-oxoglutarate:oxygen oxidoreductase (R07366)
   akg + O2 + Resivit ⇌ CO2 + H2O + succ + cis-Dihydroquercetin  (cytosol)

873. flavanone,2-oxoglutarate:oxygen oxidoreductase (dehydrating) (R07367)
   akg + O2 + Flavanone ⇌ CO2 + H2O + succ + Flavone  (cytosol)

874. rxn11735 (R08201)
   akg + ATP C10H12N5O13P3 + hco3 ⇌ ADP C10H12N5O10P2 + Phosphate + Oxalosuccinate  (cytosol)

875. NTP11 (OXGDC2)
   akg + H+ + Thiamine diphosphate → CO2 + Succinate semialdehyde-thiamin diphosphate anion  (cytosol)

876. O16AUNDtpp (SHCHCS2)
   Isochorismate + Succinate semialdehyde-thiamin diphosphate anion → pyr + Thiamine diphosphate + 2-Succinyl-6-hydroxy-2,4-cyclohexadiene-1-carboxylate  (cytosol)

877. 3-Chloro-D-alanine chloride-lyase (deaminating) (R01031)
   H2O + 3-Chloro-D-alanine ⇌ pyr + NH3 + Cl-  (cytosol)

878. chloride:hydrogen-peroxide oxidoreductase (R00052)
   h2o2 + RH + Cl- ⇌ 2 H2O + RCl  (cytosol)

879. 3-Deoxy-D-manno-octulosonate D-arabinose-lyase (R01576)
   kdo ⇌ pyr + D-Arabinose  (cytosol)

880. ATP:D-arabinose 5-phosphotransferase (R01573)
   ATP C10H12N5O13P3 + D-Arabinose ⇌ ADP C10H12N5O10P2 + D-Arabinose 5-phosphate  (cytosol)

881. D-Arabinose:NAD+ 1-oxidoreductase (R01574)
   Nicotinamide adenine dinucleotide + D-Arabinose ⇌ H+ + Nicotinamide adenine dinucleotide - reduced + D-Arabinono-1,4-lactone  (cytosol)

882. D-Arabinose:NADP+ 1-oxidoreductase (R01575)
   Nicotinamide adenine dinucleotide phosphate + D-Arabinose ⇌ H+ + Nicotinamide adenine dinucleotide phosphate - reduced + D-Arabinono-1,4-lactone  (cytosol)

883. pyruvate:[dihydrolipoyllysine-residue (R01699)
   pyr + Enzyme N6-(lipoyl)lysine ⇌ CO2 + S-Acetyldihydrolipoamide-E  (cytosol)

884. (R)-3-Amino-2-methylpropanoate:pyruvate aminotransferase (R02050)
   pyr + D-3-Amino-isobutanoate ⇌ L-Alanine + 3-Oxo-2-methylpropanoate  (cytosol)

885. L-2,4-Diaminobutanoate:pyruvate aminotransferase (R02293)
   pyr + L-2,4-Diaminobutyrate ⇌ L-Aspartate 4-semialdehyde + L-Alanine  (cytosol)

886. L-Alanine:oxomalonate aminotransferase (R02970)
   pyr + Aminomalonate ⇌ L-Alanine + Oxomalonate  (cytosol)

887. 2,2-Dialkylglycine carboxylyase(amino-transferring) (R03854)
   pyr + 2,2-Dialkylglycine ⇌ CO2 + L-Alanine + Dialkyl ketone  (cytosol)

888. N-Acetylmuramoyl-Ala amidohydrolase (R04112)
   H2O + N-Acetylmuramoyl-Ala ⇌ L-Alanine + N-Acetylmuramate  (cytosol)

889. Hydroxymalonate:NAD+ oxidoreductase (R02969)
   Nicotinamide adenine dinucleotide + Tartronic acid ⇌ H+ + Nicotinamide adenine dinucleotide - reduced + Oxomalonate  (cytosol)

890. 2-Methyl-3-oxopropanoate:NAD+ oxidoreductase (CoA-propanoylating) (R00922)
   Coenzyme A + Nicotinamide adenine dinucleotide + 3-Oxo-2-methylpropanoate ⇌ CO2 + H+ + Nicotinamide adenine dinucleotide - reduced + Propanoyl-CoA  (cytosol)

891. Propanoyl-CoA:acetyl-CoA C-acyltransferase (R04546)
   Propanoyl-CoA + Chenodeoxycholoyl coenzyme a ⇌ Coenzyme A + 3alpha,7alpha-Dihydroxy-5beta-cholestanoyl-CoA  (cytosol)

892. 3alpha,7alpha-Dihydroxy-5beta-cholestanate:CoA ligase (AMP-forming) (R04507)
   ATP C10H12N5O13P3 + Coenzyme A + 3alpha,7alpha-Dihydroxy-5beta-cholestanate ⇌ AMP C10H12N5O7P + Diphosphate + 3alpha,7alpha-Dihydroxy-5beta-cholestanoyl-CoA  (cytosol)

893. rxn03129 (R04547)
   Flavin adenine dinucleotide oxidized + 3alpha,7alpha-Dihydroxy-5beta-cholestanoyl-CoA ⇌ Flavin adenine dinucleotide reduced + 3alpha,7alpha-Dihydroxy-5beta-cholest-24-enoyl-CoA  (cytosol)

894. 4,8,12-Trimethyltridecanoyl-CoA:propanoyl-CoA (R05330)
   Propanoyl-CoA + 4,8,12-Trimethyltridecanoyl-CoA ⇌ Coenzyme A + 3-Oxopristanoyl Coenzyme A  (cytosol)

895. 3-Hydroxy-2-methylpropanoate:NAD+ oxidoreductase (R02047)
   Nicotinamide adenine dinucleotide + 3hmp ⇌ H+ + Nicotinamide adenine dinucleotide - reduced + 3-Oxo-2-methylpropanoate  (cytosol)

896. Phosphoenolpyruvate:protein-L-histidine N-pros-phosphotransferase (R02628)
   pep + Protein histidine ⇌ pyr + Protein N-pros-phosphohistidine  (cytosol)

897. ATP:protein-L-histidine N(pi)-phosphotransferase (R02625)
   ATP C10H12N5O13P3 + Protein histidine ⇌ ADP C10H12N5O10P2 + Protein N-pros-phosphohistidine  (cytosol)

898. Protein-N(pai)-phosphohistidine:sugar N(pai)-phosphotransferase (R03076)
   Sugar + Protein N-pros-phosphohistidine ⇌ Sugar phosphate + Protein histidine  (cytosol)

899. ATP:protein-L-histidine N(tau)-phosphotransferase (R02626)
   ATP C10H12N5O13P3 + Protein histidine ⇌ ADP C10H12N5O10P2 + Protein N-tele-phosphohistidine  (cytosol)

900. S-Adenosyl-L-methionine:protein-L-histidine N-tele-methyltransferase (R02627)
   amet + Protein histidine ⇌ S-Adenosyl-L-homocysteine + Protein Ntau-methyl-L-histidine  (cytosol)

901. S-Adenosyl-L-methionine:3-hydroxyanthranilate 4-C-methyltransferase (R02667)
   amet + 3-Hydroxyanthranilate ⇌ S-Adenosyl-L-homocysteine + 3-Hydroxy-4-methylanthranilate  (cytosol)

902. S-Adenosyl-L-methionine:amine N-methyltransferase (R02808)
   amet + Substituted amine ⇌ S-Adenosyl-L-homocysteine + Methylated amine  (cytosol)

903. S-Adenosyl-L-methionine:pyridine N-methyltransferase (R02862)
   amet + Pyridine ⇌ S-Adenosyl-L-homocysteine + N-Methylpyridinium  (cytosol)

904. S-Adenosyl-L-methionine:tRNA (guanosine-2'-O-)-methyltransferase (R02917)
   amet + tRNA guanine ⇌ S-Adenosyl-L-homocysteine + tRNA containing 2'-O-methylguanosine  (cytosol)

905. rxn06285 (R02961)
   amet + DNA adenine ⇌ S-Adenosyl-L-homocysteine + DNA 6-methylaminopurine  (cytosol)

906. S-Adenosyl-L-methionine:xanthotoxol O-methyltransferase (R02982)
   amet + Xanthotoxol ⇌ S-Adenosyl-L-homocysteine + Methoxsalen  (cytosol)

907. S-Adenosyl-L-methionine:DNA-cytosine N-methyltransferase (R03003)
   amet + DNA cytosine ⇌ S-Adenosyl-L-homocysteine + DNA N4-methylcytosine  (cytosol)

908. S-Adenosyl-L-methionine:11-O-demethyl-17-O-deacetylvindoline (R03229)
   amet + 11-O-Demethyl-17-O-deacetylvindoline ⇌ S-Adenosyl-L-homocysteine + Deacetylvindoline  (cytosol)

909. S-Adenosyl-L-methionine:unsaturated-phospholipid methyltransferase (R03410)
   amet + Phospholipid olefinic fatty acid ⇌ S-Adenosyl-L-homocysteine + Phospholipid methylene fatty acid  (cytosol)

910. S-Adenosyl-L-methionine:unsaturated-phospholipid methyltransferase (R03411)
   amet + Phospholipid olefinic fatty acid ⇌ S-Adenosyl-L-homocysteine + Phospholipid cyclopropane fatty acid  (cytosol)

911. S-Adenosyl-L-methionine:O-demethylpuromycin O-methyltransferase (R03633)
   amet + O-Demethylpuromycin ⇌ S-Adenosyl-L-homocysteine + Puromycin  (cytosol)

912. rxn06465 (R03725)
   amet + Desmosterol; 3beta-cholesta-5,24-dien-3-ol ⇌ S-Adenosyl-L-homocysteine + 24-Methylenecholesterol  (cytosol)

913. S-Adenosyl-L-methionine:isoorientin 3'-O-methyltransferase (R03731)
   amet + Isoorientin ⇌ S-Adenosyl-L-homocysteine + Isoscoparin  (cytosol)

914. S-Adenosyl-L-methionine:2-iodophenol O-methyltransferase (R03746)
   amet + 2-Iodophenol ⇌ S-Adenosyl-L-homocysteine + 2-Iodophenol methyl ether  (cytosol)

915. S-Adenosyl-L-methionine:mRNA (R03788)
   amet + m7G(5')pppAm ⇌ S-Adenosyl-L-homocysteine + m7G(5')pppm6Am (mRNA containing an N6,2'-O-dimethyladenosine cap)  (cytosol)

916. S-Adenosyl-L-methionine:mRNA (guanine-N7-)-methyltransferase (R03805)
   amet + H+ + G(5')pppR-RNA ⇌ S-Adenosyl-L-homocysteine + m7G(5')pppR-RNA  (cytosol)

917. S-Adenosyl-L-methionine:mRNA (nucleoside-2'-O-)-methyltransferase (R03922)
   amet + m7G(5')pppR-RNA ⇌ S-Adenosyl-L-homocysteine + m7G(5')pppRm-RNA (mRNA containing a 2'-O-methylpurine cap)  (cytosol)

918. S-Adenosyl-L-methionine:histone-L-lysine N6-methyltransferase (R03938)
   amet + Histone-L-lysine ⇌ S-Adenosyl-L-homocysteine + Histone N6-methyl-L-lysine  (cytosol)

919. S-Adenosyl-L-methionine:uroporphyrin-III C-methyltransferase (R03950)
   2 amet + Uroporphyrin III ⇌ 2 S-Adenosyl-L-homocysteine + scl  (cytosol)

920. S-Adenosyl-L-methionine:phenylethanolamine N-methyltransferase (R04033)
   amet + Phenylethanolamine ⇌ S-Adenosyl-L-homocysteine + N-Methylphenylethanolamine  (cytosol)

921. S-Adenosyl-L-methionine:calmodulin-L-lysine N6-methyltransferase (R04062)
   amet + Calmodulin L-lysine ⇌ S-Adenosyl-L-homocysteine + Calmodulin N6-methyl-L-lysine  (cytosol)

922. S-Adenosyl-L-methionine:cytochrome-c-L-lysine N6-methyltransferase (R04145)
   amet + Cytochrome c L-lysine ⇌ S-Adenosyl-L-homocysteine + Cytochrome c N6-methyl-L-lysine  (cytosol)

923. S-Adenosyl-L-methionine:2-methylpropanal-oxime O-methyltransferase (R04169)
   amet + Isobutyraldehyde oxime ⇌ S-Adenosyl-L-homocysteine + 2-Methylpropanal O-methyloxime  (cytosol)

924. S-Adenosyl-L-methionine:protein-L-isoaspartate O-methyltransferase (R04190)
   amet + Protein L-isoaspartate ⇌ S-Adenosyl-L-homocysteine + Protein L-isoaspartate methyl ester  (cytosol)

925. S-Adenosyl-L-methionine:glucuronoxylan-D-glucuronate (R04332)
   amet + Glucuronoxylan ⇌ S-Adenosyl-L-homocysteine + 4-O-methylglucuronoxylan  (cytosol)

926. S-Adenosyl-L-methionine:1,4-alpha-D-glucan 6-O-methyltransferase (R04396)
   2 amet + 1,4-alpha-D-Glucooligosaccharide ⇌ 2 S-Adenosyl-L-homocysteine + Oligosaccharide containing 6-methyl-D-glucose units  (cytosol)

927. S-Adenosyl-L-methionine:N-benzoyl-4-O-hydroxyanthranilate (R04421)
   amet + N-Benzoyl-4-hydroxyanthranilate ⇌ S-Adenosyl-L-homocysteine + N-Benzoyl-4-O-methoxyanthranilate  (cytosol)

928. S-Adenosyl-L-methionine:Nalpha,Nalpha-dimethyl-L-histidine (R04436)
   amet + Nalpha,Nalpha-Dimethyl-L-histidine ⇌ S-Adenosyl-L-homocysteine + Hercynine  (cytosol)

929. S-Adenosyl-L-methionine:2-(3-carboxy-3-aminopropyl)-L-histidine (R04481)
   amet + 2-(3-Carboxy-3-aminopropyl)-L-histidine ⇌ S-Adenosyl-L-homocysteine + 2-[3-Carboxy-3-(methylammonio)propyl]-L-histidine  (cytosol)

930. S-Adenosyl-L-methionine:2-(3-carboxy-3-aminopropyl)-L-histidine (R08468)
   amet + 2-[3-Carboxy-3-(methylammonio)propyl]-L-histidine ⇌ S-Adenosyl-L-homocysteine + 2-[3-Carboxy-3-(dimethylammonio)propyl]-L-histidine  (cytosol)

931. S-Adenosyl-L-methionine:2-(3-carboxy-3-aminopropyl)-L-histidine (R08469)
   amet + 2-[3-Carboxy-3-(dimethylammonio)propyl]-L-histidine ⇌ S-Adenosyl-L-homocysteine + Diphthine  (cytosol)

932. Diphthine:ammonia ligase (ADP-forming) (R03613)
   ATP C10H12N5O13P3 + H+ + NH3 + Diphthine ⇌ ADP C10H12N5O10P2 + Phosphate + Diphthamide  (cytosol)

933. S-Adenosyl-L-methionine:(RS)-1-benzyl-1,2,3,4-tetrahydroisoquinolie (R04713)
   amet + (R,S)-Tetrahydrobenzylisoquinoline ⇌ S-Adenosyl-L-homocysteine + H+ + N-Methyl-(R,S)-tetrahydrobenzylisoquinoline  (cytosol)

934. S-Adenosyl-L-methionine:(RS)-norcoclaurine 6-O-methyltransferase (R04715)
   amet + (R,S)-Norlaudanosoline ⇌ S-Adenosyl-L-homocysteine + H+ + 6-O-Methylnorlaudanosoline  (cytosol)

935. S-Adenosyl-L-methionine:(S)-7,8,13,14-tetrahydroprotoberberine (R04716)
   amet + (S)-Tetrahydroprotoberberine ⇌ S-Adenosyl-L-homocysteine + cis-N-Methyl-(S)-7,8,13,14-tetrahydroprotoberberine  (cytosol)

936. S-Adenosyl-L-methionine:[cytochrome c]-methionine (R04717)
   amet + [Cytochrome c] methionine ⇌ S-Adenosyl-L-homocysteine + [Cytochrome c] S-methylmethionine  (cytosol)

937. S-Adenosyl-L-methionine:histone-arginine Nw-methyltransferase (R04718)
   amet + Histone-arginine ⇌ S-Adenosyl-L-homocysteine + Histone-N(omega)-methylarginine  (cytosol)

938. S-Adenosyl-L-methionine:[myelin-basic-protein]-arginine (R04719)
   amet + [Myelin basic protein]-arginine ⇌ S-Adenosyl-L-homocysteine + [Myelin basic protein]-N(omega)-methylarginine  (cytosol)

939. rxn03259 (R04763)
   amet + Desmosterol; 3beta-cholesta-5,24-dien-3-ol ⇌ S-Adenosyl-L-homocysteine + 5,7,22,24(28)-Ergostatetraenol  (cytosol)

940. rxn03389 (R04981)
   amet + 2-Hexaprenyl-6-hydroxyphenol ⇌ S-Adenosyl-L-homocysteine + 2-Hexaprenyl-6-methoxyphenol  (cytosol)

941. S-Adenosyl-L-methionine:[3-phospho-D-glycerate-carboxy-lyase (R05179)
   amet + [Ribulose-1,5-bisphosphate-carboxylase]-lysine ⇌ S-Adenosyl-L-homocysteine + [Ribulose-1,5-bisphosphate-carboxylase]-N6-methyl-L-lysine  (cytosol)

942. [methioninesynthase]-methylcob(I)alamin,S-adenosylhomocysteine:NADP+oxidoreductase (R05182)
   2 amet + H+ + Nicotinamide adenine dinucleotide phosphate - reduced + 2 [Methionine synthase]-cob(I)alamin ⇌ 2 S-Adenosyl-L-homocysteine + Nicotinamide adenine dinucleotide phosphate + 2 [Methionine synthase]-methylcob(I)alamin  (cytosol)

943. S-adenosyl-L-methionine:trichlorophenol O-methyltransferase (R05754)
   amet + 2,4,6-Trichlorophenol ⇌ S-Adenosyl-L-homocysteine + 2,4.6-Trichloroanisole  (cytosol)

944. S-adenosyl-L-methionine:(E)-prop-1-ene-1,2,3-tricarboxylate (R05763)
   amet + acon-T ⇌ S-Adenosyl-L-homocysteine + E-3-carboxy-2-pentenedioate 6-methyl ester  (cytosol)

945. S-adenosyl-L-methionine:(E)-prop-1-ene-1,2,3-tricarboxylate (R05764)
   amet + acon-T ⇌ S-Adenosyl-L-homocysteine + (E)-2-(Methoxycarbonylmethyl)butenedioate  (cytosol)

946. precorrin-6Y C5,15-methyltransferase (decarboxylating) (R05813)
   2 amet + Cobalt-precorrin 6B ⇌ 2 S-Adenosyl-L-homocysteine + CO2 + Cobalt-precorrin 8  (cytosol)

947. rxn07153 (R06749)
   amet + Pyrrole-2-carboxyl-[pcp] ⇌ S-Adenosyl-L-homocysteine + 5-Methyl-pyrrole-2-carboxyl-[pcp]  (cytosol)

948. rxn04577 (R06750)
   amet + DTDP-L-rhamnose ⇌ S-Adenosyl-L-homocysteine + dTDP-5-dimethyl-L-lyxose  (cytosol)

949. rxn07157 (R06754)
   amet + beta-Keto-L-tyrosyl-[pcp] ⇌ S-Adenosyl-L-homocysteine + 3-Methyl-beta-keto-L-tyrosyl-[pcp]  (cytosol)

950. rxn07158 (R06755)
   3-Methyl-beta-keto-L-tyrosyl-[pcp] ⇌ 2-Hydroxy-3-methyl-beta-keto-L-tyrosyl-[pcp]  (cytosol)

951. rxn07159 (R06756)
   2-Hydroxy-3-methyl-beta-keto-L-tyrosyl-[pcp] ⇌ 3-Amino-4,7-dihydroxy-8-methylcoumarin  (cytosol)

952. rxn04585 (R06769)
   ATP C10H12N5O13P3 + 3-Amino-4,7-dihydroxy-8-methylcoumarin + 3-Dimethylallyl-4-hydroxybenzoate ⇌ AMP C10H12N5O7P + Diphosphate + Novobiocic acid  (cytosol)

953. S-adenosyl-L-methionine:rRNA (adenine-N6-)-methyltransferase (R07232)
   amet + rRNA ⇌ S-Adenosyl-L-homocysteine + rRNA containing N6-methyladenine  (cytosol)

954. S-adenosyl-L-methionine:rRNA (guanine-N1-)-methyltransferase (R07233)
   amet + rRNA ⇌ S-Adenosyl-L-homocysteine + rRNA containing N1-methylguanine  (cytosol)

955. S-adenosyl-L-methionine:rRNA (guanine-N2-)-methyltransferase (R07234)
   amet + rRNA ⇌ S-Adenosyl-L-homocysteine + rRNA containing N2-methylguanine  (cytosol)

956. S-adenosyl-L-methionine:[cytochrome c]-arginine (R07239)
   amet + [Cytochrome c]-arginine ⇌ S-Adenosyl-L-homocysteine + [Cytochrome c]-N(omega)-methylarginine  (cytosol)

957. S-adenosyl-L-methionine:isoflavone 4'-O-methyltransferase (R07331)
   amet + Isoflavone ⇌ S-Adenosyl-L-homocysteine + 4'-O-Methylisoflavone  (cytosol)

958. S-adenosyl-L-methionine:hydroxyisoflavone 7-O-methyltransferase (R07375)
   amet + 7-Hydroxyisoflavone ⇌ S-Adenosyl-L-homocysteine + 7-Methoxyisoflavone  (cytosol)

959. rxn12060 (R08410)
   2 amet + xan ⇌ 2 S-Adenosyl-L-homocysteine + Theophylline  (cytosol)

960. rxn12092 (R08446)
   amet + Anhalonidine ⇌ S-Adenosyl-L-homocysteine + Anhalonine  (cytosol)

961. rxn12124 (R08479)
   2 amet + Tryptamine ⇌ 2 S-Adenosyl-L-homocysteine + Psilocin  (cytosol)

962. S-Adenosyl-L-methionine:amine N-methyltransferase (R08537)
   amet + N-Methylserotonin ⇌ S-Adenosyl-L-homocysteine + Bufotenin  (cytosol)

963. S-Adenosyl-L-methionine:5-hydroxyfuranocoumarin O-methyltransferase (R08538)
   amet + 5-Hydroxyxanthotoxin ⇌ S-Adenosyl-L-homocysteine + Isopimpinellin  (cytosol)

964. S-Adenosyl-L-methionine:L-tryptophan 2-C-methyltransferase (R08547)
   amet + L-Tryptophan ⇌ S-Adenosyl-L-homocysteine + (2S)-2-azaniumyl-3-(2-methyl-1H-indol-3-yl)propanoate  (cytosol)

965. S-Alkyl-L-cysteine alkylthiol-lyase (deaminating) (R02953)
   H2O + S-Alkyl-L-cysteine ⇌ pyr + NH3 + Alkyl thiol  (cytosol)

966. 2-Dehydro-3-deoxy-D-fuconate glycolaldehyde (R03081)
   2-Dehydro-3-deoxy-D-fuconate ⇌ pyr + D-Lactaldehyde  (cytosol)

967. (3E)-4-(2-Carboxyphenyl)-2-oxobut-3-enoate (R03465)
   H2O + trans-2'-Carboxybenzalpyruvate ⇌ pyr + o-Formylbenzoic acid  (cytosol)

968. RS-CH2-CH(NH3+)COO- thiol-lyase (deaminating) (R03528)
   H2O + S-Aryl-L-cysteine ⇌ pyr + NH3 + RSH  (cytosol)

969. (2S)-2-{[1-(R)-carboxyethyl]amino}pentanoate dehydrogenase (NAD+, (R03732)
   H2O + Nicotinamide adenine dinucleotide + (2S)-2-{[1-(R)-Carboxyethyl]amino}pentanoate ⇌ H+ + Nicotinamide adenine dinucleotide - reduced + pyr + L-Norvaline  (cytosol)

970. Pyruvate-oxime:acetone oximinotransferase (R03796)
   Acetone + Pyruvate oxime ⇌ pyr + Acetoxime  (cytosol)

971. D-alanine:oxygen oxidoreductase (deaminating) (R05861)
   H2O + O2 + D-Alanine ⇌ h2o2 + pyr + NH3  (cytosol)

972. S-thiohydroximoyl-L-cysteine thiohydroximate-lyase (deaminating (R08686)
   H2O + S-Alkyl-thiohydroximate ⇌ pyr + NH3 + Thiohydroximate  (cytosol)

973. (2S,3S)-2-Hydroxytridecane-1,2,3-tricarboxylate oxaloacetate-lyase (R03735)
   Coenzyme A + (2S,3S)-2-Hydroxytridecane-1,2,3-tricarboxylate ⇌ Dodecanoyl-CoA (n-C12:0CoA) + H2O + oaa  (cytosol)

974. Oxaloacetate keto-enol-isomerase (R00363)
   oaa ⇌ enol-Oxaloacetate  (cytosol)

975. L-Aspartate:phenylpyruvate aminotransferase (R00695)
   asp-L + Phenylpyruvate ⇌ oaa + L-Phenylalanine  (cytosol)

976. ATP:L-phenylalanine adenylyltransferase (R00687)
   ATP C10H12N5O13P3 + L-Phenylalanine ⇌ Diphosphate + N-Adenylyl-L-phenylalanine  (cytosol)

977. L-Glutamine:phenylpyruvate aminotransferase (R01375)
   Phenylpyruvate + L-Glutamine ⇌ 2-Oxoglutaramate + L-Phenylalanine  (cytosol)

978. L-phenylalanine,tetrahydrobiopterin:oxygen (R07211)
   O2 + L-Phenylalanine + Tetrahydrobiopterin ⇌ L-Tyrosine + Tetrahydrobiopterin-4a-carbinolamine  (cytosol)

979. alpha-Tubulin-L-tyrosine ligase (ADP-forming) (R04730)
   ATP C10H12N5O13P3 + L-Tyrosine + Detyrosinated alpha-tubulin ⇌ ADP C10H12N5O10P2 + Phosphate + alpha-Tubulin  (cytosol)

980. rxn07296 (R07464)
   1-deoxy-D-xylulose 5-phosphate + L-Tyrosine + C15815 ⇌ 4-Methyl-5-(2-phosphoethyl)-thiazole  (cytosol)

981. rxn07297 (R07465)
   L-Tyrosine + C15815 + Dehydroglycine ⇌ 4-Methyl-5-(2-phosphoethyl)-thiazole  (cytosol)

982. L-tyrosine,NADPH:oxygen oxidoreductase (N-hydroxylating,decarboxylating) (R08656)
   2 H+ + 2 Nicotinamide adenine dinucleotide phosphate - reduced + 2 O2 + L-Tyrosine ⇌ CO2 + 3 H2O + 2 Nicotinamide adenine dinucleotide phosphate + (Z)-4-Hydroxyphenylacetaldehyde-oxime  (cytosol)

983. rxn11673 (R06585)
   H+ + Nicotinamide adenine dinucleotide phosphate - reduced + O2 + N-Hydroxy-L-tyrosine ⇌ CO2 + 2 H2O + Nicotinamide adenine dinucleotide phosphate + (Z)-4-Hydroxyphenylacetaldehyde-oxime  (cytosol)

984. (Z)-4-hydroxyphenylacetaldehyde-oxime,NADPH:oxygen oxidoreductase(adding cysteine) (R08659)
   H+ + Nicotinamide adenine dinucleotide phosphate - reduced + O2 + L-Cysteine + (Z)-4-Hydroxyphenylacetaldehyde-oxime ⇌ 2 H2O + Nicotinamide adenine dinucleotide phosphate + S-(Hydroxyphenylacetothiohydroximoyl)-L-cysteine  (cytosol)

985. 4a-hydroxytetrahydrobiopterin hydro-lyase (R04734)
   Tetrahydrobiopterin-4a-carbinolamine ⇌ H2O + 6,7-Dihydrobiopterin  (cytosol)

986. L-tryptophan,tetrahydrobiopterin:oxygen (R07213)
   O2 + L-Tryptophan + Tetrahydrobiopterin ⇌ 5-Hydroxy-L-tryptophan + Tetrahydrobiopterin-4a-carbinolamine  (cytosol)

987. rxn12082 (R08435)
   L-Phenylalanine ⇌ Protocatechualdehyde  (cytosol)

988. rxn12108 (R08463)
   L-Phenylalanine ⇌ Cathinone  (cytosol)

989. L-phenylalanine,NADPH:oxygen oxidoreductase (N-hydroxylating,decarboxylating) (R08652)
   2 H+ + 2 Nicotinamide adenine dinucleotide phosphate - reduced + 2 O2 + L-Phenylalanine ⇌ CO2 + 3 H2O + 2 Nicotinamide adenine dinucleotide phosphate + (Z)-Phenylacetaldehyde oxime  (cytosol)

990. (Z)-phenylacetaldehyde-oxime,NADPH:oxygen oxidoreductase (addingcysteine) (R08653)
   H+ + Nicotinamide adenine dinucleotide phosphate - reduced + O2 + L-Cysteine + (Z)-Phenylacetaldehyde oxime ⇌ 2 H2O + Nicotinamide adenine dinucleotide phosphate + S-(Phenylacetothiohydroximoyl)-L-cysteine  (cytosol)

991. threo-3-hydroxy-L-aspartate ammonia-lyase (R05758)
   L-threo-3-Hydroxyaspartate ⇌ oaa + NH3  (cytosol)

992. L-aspartate:NAD+ oxidoreductase (deaminating) (R07164)
   asp-L + H2O + Nicotinamide adenine dinucleotide ⇌ H+ + Nicotinamide adenine dinucleotide - reduced + oaa + NH3  (cytosol)

993. L-aspartate:NADP+ oxidoreductase (deaminating) (R07165)
   asp-L + H2O + Nicotinamide adenine dinucleotide phosphate ⇌ H+ + Nicotinamide adenine dinucleotide phosphate - reduced + oaa + NH3  (cytosol)

994. peptide-methionine:thioredoxin-disulfide S-oxidoreductase (R07607)
   H2O + Oxidized thioredoxin + Peptide-L-methionine ⇌ Reduced thioredoxin + Peptide-L-methionine (R)-S-oxide  (cytosol)

995. L-methionine:thioredoxin-disulfide S-oxidoreductase [L-methionine (R07608)
   H2O + Oxidized thioredoxin + L-Methionine ⇌ metsox-R-L + Reduced thioredoxin  (cytosol)

996. L-homocysteine hydrogen-sulfide-lyase (R08633)
   Homocysteine ⇌ h2s + 2-Aminobut-2-enoate  (cytosol)

997. 2-Aminobut-2-enoate aminohydrolase (spontaneous) (R08637)
   H2O + 2-Aminobut-2-enoate ⇌ 2-Oxobutanoate + NH3  (cytosol)

998. Selenocystathionine Lysteine-lyase (deaminating) (R04930)
   H2O + Selenocystathionine ⇌ 2-Oxobutanoate + NH3 + Selenocysteine  (cytosol)

999. rxn03375 (R04932)
   2 Selenocysteine ⇌ Selenocystine  (cytosol)

1000. rxn11634 (R04933)
   Selenocysteine ⇌ 3-Seleninoalanine  (cytosol)

1001. rxn03377 (R04934)
   Selenocysteine ⇌ Se-Propenylselenocysteine se-oxide  (cytosol)

1002. L-Serine hydro-lyase (adding pyrazole) (R02378)
   L-Serine + Pyrazole ⇌ H2O + beta-Pyrazol-1-ylalanine  (cytosol)

1003. L-Mimosine amidohydrolase (R04350)
   H2O + L-Mimosine ⇌ L-Serine + 3,4-Dihydroxypyridine  (cytosol)

1004. L-Serine hydro-lyase (adding homocysteine) (R04942)
   L-Serine + Selenohomocysteine ⇌ H2O + Selenocystathionine  (cytosol)

1005. rxn03457 (R05103)
   CO2 + Coenzyme A + 3-Ketosphingosine ⇌ L-Serine + (2E)-Hexadecenoyl-CoA  (cytosol)

1006. L-serine:NADP+ 3-oxidoreductase (R06126)
   Nicotinamide adenine dinucleotide phosphate + L-Serine ⇌ 2-Aminomalonate semialdehyde + H+ + Nicotinamide adenine dinucleotide phosphate - reduced  (cytosol)

1007. rxn04645 (R06830)
   2-Aminomalonate semialdehyde ⇌ Aminoacetaldehyde + CO2  (cytosol)

1008. S-prenyl-L-cysteine:oxygen oxidoreductase (R07360)
   H2O + O2 + Prenyl-L-cysteine ⇌ h2o2 + L-Cysteine + 3-Methylbut-2-enal  (cytosol)

1009. R08608
   L-Cysteine + IAOx N-oxide ⇌ H2O + S-(Indolylmethylthiohydroximoyl)-L-cysteine  (cytosol)

1010. aldoxime,NADPH:oxygen oxidoreductase (adding cysteine) (R08685)
   H+ + Nicotinamide adenine dinucleotide phosphate - reduced + O2 + L-Cysteine + Aldoxime ⇌ 2 H2O + Nicotinamide adenine dinucleotide phosphate + S-Alkyl-thiohydroximate  (cytosol)

1011. rxn00625 (R00864)
   so3 + S ⇌ H2S2O3  (cytosol)

1012. Hydrogen:ferricytochrome-c3 oxidoreductase (R04015)
   2 h2 + Ferricytochrome c3 ⇌ 4 H+ + Ferrocytochrome c3  (cytosol)

1013. Reduced ferredoxin:dinitrogen oxidoreductase (ATP-hydrolysing) (R00153)
   2 H+ + 2 e- + Hydrazine ⇌ 2 NH3  (cytosol)

1014. Reduced ferredoxin:dinitrogen oxidoreductase (ATP-hydrolysing) (R02802)
   2 H+ + 2 e- + N2 ⇌ Diimine  (cytosol)

1015. Reduced ferredoxin:dinitrogen oxidoreductase (ATP-hydrolysing) (R04782)
   2 H+ + 2 e- + Diimine ⇌ Hydrazine  (cytosol)

1016. hydroxylamine:acceptor oxidoreductase (R07173)
   NH3 + Hydroxylamine ⇌ H2O + Hydrazine  (cytosol)

1017. alcohol:NAD+ oxidoreductase (R07326)
   Nicotinamide adenine dinucleotide + Alcohol ⇌ H+ + Nicotinamide adenine dinucleotide - reduced + RCHO  (cytosol)

1018. alcohol:NADP+ oxidoreductase (R07328)
   Nicotinamide adenine dinucleotide phosphate + Alcohol ⇌ H+ + Nicotinamide adenine dinucleotide phosphate - reduced + RCHO  (cytosol)

1019. (S)-Cyanohydrin lyase (cyanide forming) (R09359)
   (S)-Cyanohydrin ⇌ HCN + RCHO  (cytosol)

1020. Cyanohydrin benzaldehyde-lyase (R02811)
   Cyanohydrin ⇌ HCN + Ketone  (cytosol)

1021. Secondary_alcohol:NAD+ oxidoreductase (R00624)
   Nicotinamide adenine dinucleotide + Secondary alcohol ⇌ H+ + Nicotinamide adenine dinucleotide - reduced + Ketone  (cytosol)

1022. Secondary-alcohol:oxygen oxidoreductase (R02277)
   O2 + Secondary alcohol ⇌ h2o2 + Ketone  (cytosol)

1023. R-CHOH-R':NADP+ oxidoreductase (R03557)
   Nicotinamide adenine dinucleotide phosphate + Secondary alcohol ⇌ H+ + Nicotinamide adenine dinucleotide phosphate - reduced + Ketone  (cytosol)

1024. alcohol:NAD+ oxidoreductase (R07327)
   Nicotinamide adenine dinucleotide + Alcohol ⇌ H+ + Nicotinamide adenine dinucleotide - reduced + Ketone  (cytosol)

1025. sn-Glycero-3-phosphocholine cholinephosphohydrolase (R02591)
   H2O + g3pc ⇌ glyc + Choline phosphate C5H13NO4P  (cytosol)

1026. Galactosylglycerol galactohydrolase (R03616)
   H2O + Galactosylglycerol ⇌ glyc + gal-bD  (cytosol)

1027. glycerol-1-phosphate phosphohydrolase (R08658)
   H2O + DL-Glyceryl 1-phosphate ⇌ glyc + Phosphate  (cytosol)

1028. rxn01526 (R02116)
   Sterol ⇌ S Squalene 2 3 epoxide C30H50O  (cytosol)

1029. rxn06340 (R03201)
   S Squalene 2 3 epoxide C30H50O ⇌ Triterpenoid  (cytosol)

1030. rxn11887 (R08376)
   S Squalene 2 3 epoxide C30H50O ⇌ Euphol  (cytosol)

1031. rxn11888 (R08377)
   Euphol ⇌ Azadirachtin  (cytosol)

1032. rxn11889 (R08378)
   S Squalene 2 3 epoxide C30H50O ⇌ Cucurbitacin E  (cytosol)

1033. 1,2-Diacyl-sn-glycerol:sterol O-acyltransferase (R02693)
   1,2-Diacyl-sn-glycerol + Sterol ⇌ Glyceride + Steryl ester  (cytosol)

1034. L-Carnitinamide amidohydrolase (R01922)
   H2O + L-Carnitinamide ⇌ crn + H+ + NH3  (cytosol)

1035. L-Carnitine hydro-lyase (R01925)
   crn ⇌ ctbt + H2O  (cytosol)

1036. CD2tex (CRNCBCT)
   crn + Crotonobetainyl-CoA ⇌ ctbt + L-Carnitinyl-CoA  (cytosol)

1037. Octanoyl-CoA:L-carnitine O-octanoyltransferase (R03779)
   crn + Octanoyl-CoA (n-C8:0CoA) ⇌ Coenzyme A + HC01007  (cytosol)

1038. FHL (GPDDA1)
   H2O + g3pc → Glycerol 3-phosphate + H+ + chol  (cytosol)

1039. Glycerophosphodiester glycerophosphohydrolase (R00857)
   H2O + Glycerophosphodiester ⇌ Glycerol 3-phosphate + Alcohol  (cytosol)

1040. alpha-D-Glucosiduronate glucuronohydrolase (R01480)
   H2O + alpha-D-Glucuronoside ⇌ D-Glucuronate + Alcohol  (cytosol)